One subsystem of AGORA2 Aeromonas hydrophila subsp hydrophila ATCC 7966, a genome-scale metabolic model of Aeromonas hydrophila subsp hydrophila ATCC 7966, version 2.01: 4 reactions and 4 genes.

- Adenine + 5-Phospho-alpha-D-ribose 1-diphosphate → AMP + Diphosphate in the cytosol. Adenine Phosphoribosyltransferase (EC 2.4.2.7, 2.4.2.8), encoded by g.26547.CDS.2141. Rhea 16612; KEGG R00190; MetaNetX MNXR95482.
- Guanine + 5-Phospho-alpha-D-ribose 1-diphosphate → GMP + Diphosphate in the cytosol. Guanine Phosphoribosyltransferase (EC 2.4.2.22, 2.4.2.7, 2.4.2.8), encoded by g.26547.CDS.3708 or g.26547.CDS.3777. Rhea 25427; KEGG R01229; MetaNetX MNXR100409.
- Hypoxanthine + 5-Phospho-alpha-D-ribose 1-diphosphate → IMP + Diphosphate in the cytosol. Hypoxanthine Phosphoribosyltransferase (Hypoxanthine) (EC 2.4.2.8), encoded by g.26547.CDS.3708. Rhea 17976; KEGG R01132; MetaNetX MNXR100752.
- 5-Phospho-alpha-D-ribose 1-diphosphate + uracil → Diphosphate + UMP in the cytosol. uracil phosphoribosyltransferase (EC 2.4.2.9), encoded by unknown gene and g.26547.CDS.2349. KEGG R00966; MetaNetX MNXR105142.

Genes: g.26547.CDS.2141, g.26547.CDS.3708, g.26547.CDS.3777, g.26547.CDS.2349

Subsystem: Nucleotide salvage pathway